Galactose metabolism in Bacteroidales bacterium Bact_14
Subsystem of 1674828.0 (lanl/friendlyNets), a genome-scale metabolic model of Bacteroidales bacterium Bact_14. It holds 7 reactions and 8 genes.
The model file names no subsystems; reactions are grouped by the subsystem or pathway that their identifiers have in BiGG, VMH, KEGG or MetaCyc, so a group may be only a fragment of its pathway.

reaction | equation | compartment | EC | gene rule | PMID
rxn02314_c0: ATP:D-tagatose-6-phosphate 1-phosphotransferase | D-Tagatose 6-phosphate + ATP -> D-Tagatose 1,6-biphosphate + ADP + H+ | cytosol | 2.7.1.11, 2.7.1.144, 2.7.1.56 | MDA3821417.1 or MDA3823722.1 or MDA3822058.1 | -
rxn00214_c0: UDPglucose 4-epimerase | UDP-glucose <-> UDP-galactose | cytosol | 5.1.3.2 | MDA3821081.1 | -
rxn02596_c0: a-galactosidase (stachyose) | Stachyose + H2O -> Galactose + Melitose | cytosol | 3.2.1.22 | MDA3821347.1 or MDA3821156.1 | -
rxn00817_c0: melibiose galactohydrolase | Melibiose + H2O <-> D-Glucose + Galactose | cytosol | 3.2.1.22 | MDA3821347.1 or MDA3821156.1 | -
rxn00808_c0: ATP:D-galactose 1-phosphotransferase | ATP + Galactose -> D-Galactose 1-phosphate + ADP + H+ | cytosol | 2.7.1.6 | MDA3823333.1 or MDA3823677.1 | -
rxn00818_c0: Raffinose galactohydrolase | Melitose + H2O -> Sucrose + Galactose | cytosol | 3.2.1.22 | MDA3821347.1 or MDA3821156.1 | -
rxn03838_c0: rxn03838 | Manninotriose + H2O -> Galactose + Melibiose | cytosol | 3.2.1.22 | MDA3821347.1 or MDA3821156.1 | -